One subsystem of AGORA2 Anaerotruncus sp G3 2012, a genome-scale metabolic model of Anaerotruncus sp G3 2012, version 2.01: 13 reactions and 16 genes.

- 2 ATP + L-glutamine + H2O + Bicarbonate -> 2 ADP + Carbamoyl phosphate + L-glutamate + 2 H+ + phosphate in the cytosol. Carbamoyl-Phosphate Synthase (Glutamine-Hydrolysing) (EC 6.3.5.5), encoded by C814_RS12310 and C814_RS12305. Rhea 18636; KEGG R00575; MetaNetX MNXR96485.
- L-aspartate + Carbamoyl phosphate -> N-Carbamoyl-L-aspartate + H+ + phosphate in the cytosol. aspartate carbamoyltransferase (EC 2.1.3.2), encoded by C814_RS20500 or C814_RS20495. Rhea 20016; KEGG R01397; MetaNetX MNXR96080.
- (S)-dihydroorotate + H2O <-> N-Carbamoyl-L-aspartate + H+ in the cytosol. Dihydroorotase (EC 3.5.2.3), encoded by C814_RS12295. Rhea 24299; KEGG R01993; MetaNetX MNXR97428.
- ATP + L-glutamine + H2O + UTP -> ADP + CTP + L-glutamate + 2 H+ + phosphate in the cytosol. CTP Synthase (Glutamine) (EC 6.3.4.2), no gene assigned. Rhea 26429; KEGG R00573; MetaNetX MNXR96945.
- (S)-dihydroorotate + Ubiquinone-8 -> Orotate + Ubiquinol-8 in the cytosol. dihydoorotic acid dehydrogenase (quinone8) (EC 1.3.5.2), encoded by C814_RS20580 and C814_RS20575. MetaNetX MNXR68704.
- Orotate + 5-Phospho-alpha-D-ribose 1-diphosphate -> Orotidine 5-phosphate + Diphosphate in the cytosol. Orotidine-5-phosphate pyrophosphate phosphoribosyltransferase (EC 2.4.2.10), encoded by C814_RS09310. MetaNetX MNXR69599.
- H+ + Orotidine 5-phosphate -> CO2 + UMP in the cytosol. Orotidine-5-Phosphate Decarboxylase (EC 4.1.1.23), encoded by C814_RS12300. Rhea 11599; KEGG R00965; MetaNetX MNXR102190.
- (S)-dihydroorotate + Menaquinone 8 -> Menaquinol 8 + Orotate in the cytosol. dihydroorotic acid (menaquinone-8) (EC 1.3.5.2), encoded by C814_RS20580 and C814_RS20575. MetaNetX MNXR26702.
- GTP + Thymidine -> dTMP + GDP + H+ in the cytosol. thymidine kinase GTPThymidine (EC 2.7.1.21), no gene assigned.
- ATP + Uridine -> ADP + H+ + UMP in the cytosol. Uridine Kinase (ATP:Uridine) (EC 2.7.1.213, 2.7.1.48), encoded by C814_RS0103610. KEGG R00964; MetaNetX MNXR105162.
- GTP + Uridine -> GDP + H+ + UMP in the cytosol. uridine kinase (GTP:Uridine) (EC 2.7.1.48), encoded by C814_RS0103610. KEGG R00968; MetaNetX MNXR105163.
- ITP(3-) + Uridine -> H+ + IDP(3-) + UMP in the cytosol. uridine kinase (ITP:Uridine) (EC 2.7.1.48), encoded by C814_RS0103610. KEGG R00970; MetaNetX MNXR105164.
- alpha-D-Ribose 5-phosphate + uracil <-> H2O + Pseudouridine 5-phosphate in the cytosol. yUMP synthetase (EC 4.2.1.70), encoded by (C814_RS17625 and C814_RS20605) or (unknown gene and C814_RS15990 and C814_RS20020 and unknown gene and (C814_RS09305 or C814_RS10635) and unknown gene). MetaNetX MNXR70083.

Subsystem: Pyrimidine synthesis